Tryptophan metabolism - Capnocytophaga sp. H2931
KEGG pathway capq00380
Organism: Capnocytophaga sp. H2931 (Prokaryotes > Bacteria > Bacteroidota > Capnocytophaga)
Projected from a reference pathway through KEGG orthologs, so not all of it need apply to this organism.
Class: Metabolism > Amino acid metabolism

[Reactions]
3-Hydroxyanthranilate => Cinnavalininate. 2 3-Hydroxyanthranilate + 4 Oxygen <=> Cinnavalininate + 2 Superoxide + 2 Hydrogen peroxide + 2 H+ (R02670, EC 1.11.1.6). Catalysed by catalase: CGC52_00030.
2-Oxoadipate => Glutaryl-CoA. 2-Oxoadipate + CoA + NAD+ <=> Glutaryl-CoA + CO2 + NADH + H+ (R01933, EC 1.2.1.-). Catalysed by dihydrolipoyl dehydrogenase: lpdA (CGC52_01575), lpdA (CGC52_02375); 2-oxoglutarate dehydrogenase E2 component (dihydrolipoamide succinyltransferase): CGC52_09430, CGC52_09180.
